One subsystem of AGORA2 Escherichia coli KTE54, a genome-scale metabolic model of Escherichia coli KTE54, version 2.01: 8 reactions and 18 genes.

1. Aminobutyraldehyde Dehydrogenase, EC 1.2.1.-, 1.2.1.19, 1.2.1.3
   4-Aminobutanal + Water + Nicotinamide adenine dinucleotide → 4-Aminobutanoate + 2 proton + Nicotinamide adenine dinucleotide - reduced  (cytosol)
   Genes: (WP_001309845.1 or WP_001075682.1 or WP_000153502.1 or WP_000115926.1) or A1SG_RS08880 or (A1SG_RS20600 or WP_000799946.1 or WP_001289182.1) or A1SG_RS09005

2. 4-Aminobutyraldehyde:nad[c]+ oxidoreductase, EC 1.2.1.3
   4-Aminobutanal + Water + Nicotinamide adenine dinucleotide phosphate ⇌ 4-Aminobutanoate + 2 proton + Nicotinamide adenine dinucleotide phosphate - reduced  (cytosol)
   Genes: WP_001309845.1 or WP_001075682.1 or WP_000115926.1 or WP_000153502.1

3. Aspartate 1-Decarboxylase, EC 4.1.1.11, 4.1.1.15
   L-aspartate + proton → beta-alanine + Carbon dioxide  (cytosol)
   Genes: 1182661.3.1384.peg

4. beta-Alanyl-N(pai)-methyl-L-histidine hydrolase
   Anserine + Water ⇌ 3-Methylhistidine + beta-alanine  (cytosol)
   Genes: WP_000444561.1

5. N-(D-1-carboxyethyl)-beta-alanine:NAD+ oxidoreductase(beta-alanine-forming)
   beta-Alanopine + Water + Nicotinamide adenine dinucleotide ⇌ beta-alanine + proton + Nicotinamide adenine dinucleotide - reduced + Pyruvate  (cytosol)
   Genes: WP_000624375.1 or A1SG_RS0122185

6. N-Acetyl-beta-alanine amidohydrolase
   Water + N-Acetyl-beta-alanine ⇌ Acetate + beta-alanine  (cytosol)
   Genes: WP_000271154.1 or WP_001309781.1 or A1SG_RS12255

7. beta-Alanyl-CoA cmmonia-lyase
   beta-Alanyl-CoA ⇌ proton + Ammonium + acryloyl-CoA(4-)  (cytosol)
   Genes: A1SG_RS17750 or WP_001230087.1

8. Beta-Aminopropion Aldehyde:NAD+ Oxidoreductase
   beta-Aminopropion aldehyde + Water + Nicotinamide adenine dinucleotide → beta-alanine + 2 proton + Nicotinamide adenine dinucleotide - reduced  (cytosol)
   Genes: (WP_001075682.1 or WP_001309845.1 or WP_000115926.1 or WP_000153502.1) or A1SG_RS09005

Subsystem: Beta-alanine metabolism